Pyrimidine catabolism in Escherichia coli 99 0670
Subsystem of AGORA2 Escherichia coli 99 0670, a genome-scale metabolic model of Escherichia coli 99 0670, version 2.01. It holds 16 reactions and 18 genes.

- 2-Deoxy-5-hydroxymethylcytidine-5-diphosphate + ATP ⇌ 2-Deoxy-5-hydroxymethylcytidine-5-triphosphate + ADP in the cytosol. ATP:2-deoxy-5-hydroxymethylcytidine-5-diphosphate phosphotransferase, encoded by WP_000963837.1.
- cytosine + H2O + H+ → Ammonium + uracil in the cytosol. Cytosine Deaminase (EC 3.5.4.1), encoded by WP_001301830.1 or BC77_RS20855. Rhea 20608; KEGG R00974; MetaNetX MNXR96927.
- phosphate + Uridine ⇌ alpha-D-Ribose 1-phosphate + uracil in the cytosol. Pyrimidine-Nucleoside Phosphorylase (Uracil) (EC 2.4.2.2, 2.4.2.3), encoded by WP_000045180.1 or BC77_RS01955. Rhea 24391; KEGG R01876; MetaNetX MNXR103377.
- dCTP + 2 H2O → dUMP + Ammonium + Diphosphate in the cytosol. dCTP aminohydrolase (dUMP-forming), encoded by BC77_RS10200 or WP_000553550.1. MetaNetX MNXR93919.
- dUMP + H2O → Deoxyuridine + phosphate in the cytosol. 5-Nucleotidase (dUMP) (EC 3.1.3.5, 3.1.3.89), encoded by BC77_RS20140 or BC77_RS07250. Rhea 29358; KEGG R02102; MetaNetX MNXR102028.
- 5,6-dihydrouracil + H2O → N-carbamoyl-beta-alaninate + H+ in the cytosol. Dihydropyrimidinase (5, 6-Dihydrouracil) (EC 3.5.2.2), encoded by BC77_RS00560. Rhea 16124; KEGG R02269; MetaNetX MNXR97432.
- 5,6-dihydrothymine + H2O → 3-Ureidoisobutyrate + H+ in the cytosol. Dihydropyrimidinase (Dihydrothymine) (EC 3.5.2.2), encoded by BC77_RS00560. MetaNetX MNXR97433.
- dUTP + H2O → dUMP + H+ + Diphosphate in the cytosol. DUTP Diphosphatase (EC 3.6.1.-, 3.6.1.23, 3.6.1.9), encoded by (WP_000976070.1 or BC77_RS03070) or (BC77_RS05715 or WP_001281927.1 or WP_001301859.1). Rhea 10251; KEGG R02100; MetaNetX MNXR97822.
- 5-Methylcytosine + H2O + H+ → Ammonium + Thymine in the cytosol. 5-Methylcytosine aminohydrolase (EC 3.5.4.1), encoded by WP_001301830.1 or BC77_RS20855. MetaNetX MNXR83288.
- phosphate + Thymidine ⇌ 2-Deoxy-D-ribose 1-phosphate + Thymine in the cytosol. Thymidine Phosphorylase (EC 2.4.2.2, 2.4.2.4), encoded by BC77_RS22765 or WP_001695089.1. KEGG R01570; MetaNetX MNXR104887.
- H2O + UMP → phosphate + Uridine in the cytosol. 5-Nucleotidase (UMP) (EC 3.1.3.5), encoded by BC77_RS20140. Rhea 29362; KEGG R00963; MetaNetX MNXR102032.
- dCMP + H2O → Deoxycytidine + phosphate in the cytosol. 5-Nucleotidase (dCMP) (EC 3.1.3.5, 3.1.3.89), encoded by BC77_RS20140. Rhea 29366; KEGG R01664; MetaNetX MNXR102033.
- Deoxycytidine + H2O + H+ → Deoxyuridine + Ammonium in the cytosol. Deoxycytidine Deaminase (EC 3.5.4.5), encoded by (BC77_RS10200 or WP_000553550.1) or BC77_RS19875. Rhea 13436; KEGG R02485; MetaNetX MNXR97207.
- CMP + H2O → Cytidine + phosphate in the cytosol. 5-Nucleotidase (CMP) (EC 3.1.3.5, 3.1.3.91), encoded by BC77_RS20140. Rhea 29370; KEGG R00511; MetaNetX MNXR102034.
- Cytidine + H2O + H+ → Ammonium + Uridine in the cytosol. Cytidine Deaminase (EC 3.5.4.5), encoded by (BC77_RS10200 or WP_000553550.1) or BC77_RS19875. Rhea 16072; KEGG R01878; MetaNetX MNXR97039.
- dTMP + H2O → phosphate + Thymidine in the cytosol. 5-Nucleotidase (dTMP) (EC 3.1.3.35, 3.1.3.5, 3.1.3.89), encoded by BC77_RS20140. Rhea 11083; KEGG R01569; MetaNetX MNXR102035.

Genes: WP_000963837.1, WP_001301830.1, BC77_RS20855, BC77_RS10200, WP_000553550.1, BC77_RS19875, BC77_RS00560, WP_000976070.1, BC77_RS03070, BC77_RS05715, WP_001281927.1, WP_001301859.1, BC77_RS20140, BC77_RS07250, WP_000045180.1, BC77_RS01955, BC77_RS22765, WP_001695089.1